Transport, Outer Membrane Porin in an organism or community that the file does not name (part 2 of 2)
Subsystem of jmc_EC_iJO_KO (jeremymchacon/comets_protocols), a genome-scale metabolic model of an organism or community that the file does not name. It holds 268 reactions.
The model file names no subsystems; reactions are grouped by the subsystem or pathway that their identifiers have in BiGG, VMH, KEGG or MetaCyc, so a group may be only a fragment of its pathway.

reaction | equation | compartment | EC | gene rule | PMID
GLNtex: L-glutamine transport via diffusion (extracellular to periplasm) | gln-L [extracellular space] <=> gln-L [periplasm] | several | - | - | -
GLUtex: L-glutamate transport via diffusion (extracellular to periplasm) | glu-L [extracellular space] <=> glu-L [periplasm] | several | - | - | -
GLYtex: Glycine transport via diffusion (extracellular to periplasm) | Glycine [extracellular space] <=> Glycine [periplasm] | several | - | - | -
GLYALDtex: Glyceraldehyde transport via diffusion (extracellular to periplasm) | D-Glyceraldehyde [extracellular space] <=> D-Glyceraldehyde [periplasm] | several | - | - | -
GLYBtex: Glycine betaine transport via diffusion (extracellular to periplasm) | Glycine betaine [extracellular space] <=> Glycine betaine [periplasm] | several | - | - | -
GLYCtex: Glycerol transport via diffusion (extracellular to periplasm) | Glycerol [extracellular space] <=> Glycerol [periplasm] | several | - | - | -
GLYCAtex: D-glycerate transport via diffusion (extracellular to periplasm) | (R)-Glycerate [extracellular space] <=> (R)-Glycerate [periplasm] | several | - | - | -
GLYC2Ptex: Glycerol-2-phosphate transport via diffusion (extracellular to periplasm) | Glycerol 2-phosphate [extracellular space] <=> Glycerol 2-phosphate [periplasm] | several | - | - | -
GLYC3Ptex: Glycerol-3-phosphate transport via diffusion (extracellular to periplasm) | Glycerol 3-phosphate [extracellular space] <=> Glycerol 3-phosphate [periplasm] | several | - | - | -
GLYCLTtex: Glycolate transport via diffusion (extracellular to periplasm) | Glycolate C2H3O3 [extracellular space] <=> Glycolate C2H3O3 [periplasm] | several | - | - | -
GMPtex: GMP transport via diffusion (extracellular to periplasm) | GMP C10H12N5O8P [extracellular space] <=> GMP C10H12N5O8P [periplasm] | several | - | - | -
GSNtex: Guanosine transport via diffusion (extracellular to periplasm) | Guanosine [extracellular space] <=> Guanosine [periplasm] | several | - | - | -
GTHOXtex: Glutathione (ox) transport via diffusion (extracellular to periplasm) | Oxidized glutathione [extracellular space] <=> Oxidized glutathione [periplasm] | several | - | - | -
GTHRDtex: Glutathione transport via diffusion (extracellular to periplasm) | Reduced glutathione [extracellular space] <=> Reduced glutathione [periplasm] | several | - | - | -
GTPtex: GTP transport via diffusion (extracellular to periplasm) | GTP C10H12N5O14P3 [extracellular space] <=> GTP C10H12N5O14P3 [periplasm] | several | - | - | -
Htex: Proton transport via diffusion (extracellular to periplasm) | H+ [extracellular space] <=> H+ [periplasm] | several | - | - | -
H2tex: Hydrogen transport via diffusion (extracellular to periplasm) | Hydrogen [extracellular space] <=> Hydrogen [periplasm] | several | - | - | -
H2Otex: H2O transport via diffusion (extracellular to periplasm) | H2O [extracellular space] <=> H2O [periplasm] | several | - | - | -
H2O2tex: Hydrogen peroxide transport via diffusion (external) | Hydrogen peroxide [extracellular space] <=> Hydrogen peroxide [periplasm] | several | - | - | -
H2Stex: H2s transport via diffusion (extracellular to periplasm) | Hydrogen sulfide [extracellular space] <=> Hydrogen sulfide [periplasm] | several | - | - | -
HG2tex: Mercury (Hg+2) transport via diffusion (extracellular to periplasm) | Mercury charged 2 Hg [extracellular space] <=> Mercury charged 2 Hg [periplasm] | several | - | - | -
HIStex: L-histidine transport via diffusion (extracellular to periplasm) | his-L [extracellular space] <=> his-L [periplasm] | several | - | - | -
HOMtex: L-homoserine transport via diffusion (extracellular to periplasm) | hom-L [extracellular space] <=> hom-L [periplasm] | several | - | - | -
HXAtex: Hexanoate transport via diffusion (extracellular to periplasm) | Hexanoate (n-C6:0) [extracellular space] <=> Hexanoate (n-C6:0) [periplasm] | several | - | - | -
HYXNtex: Hypoxanthine transport via diffusion (extracellular to periplasm) | Hypoxanthine [extracellular space] <=> Hypoxanthine [periplasm] | several | - | - | -
IDONtex: L-idonate transport via diffusion (extracellular to periplasm) | idon-L [extracellular space] <=> idon-L [periplasm] | several | - | - | -
ILEtex: L-isoleucine transport via diffusion (extracellular to periplasm) | ile-L [extracellular space] <=> ile-L [periplasm] | several | - | - | -
IMPtex: IMP transport via diffusion (extracellular to periplasm) | IMP C10H11N4O8P [extracellular space] <=> IMP C10H11N4O8P [periplasm] | several | - | - | -
INDOLEtex: Indole transport via diffusion (extracellular to periplasm) | Indole [extracellular space] <=> Indole [periplasm] | several | - | - | -
INSTtex: Inositol transport via diffusion (extracellular to periplasm) | Myo-Inositol [extracellular space] <=> Myo-Inositol [periplasm] | several | - | - | -
ISETACtex: Isethionate transport via diffusion (extracellular to periplasm) | Isethionic acid [extracellular space] <=> Isethionic acid [periplasm] | several | - | - | -
Ktex: Potassium transport via diffusion (extracellular to periplasm) | Potassium [extracellular space] <=> Potassium [periplasm] | several | - | - | -
LCTStex: Lactose transport via diffusion (extracellular to periplasm) | Lactose C12H22O11 [extracellular space] <=> Lactose C12H22O11 [periplasm] | several | - | - | -
LEUtex: L-leucine transport via diffusion (extracellular to periplasm) | leu-L [extracellular space] <=> leu-L [periplasm] | several | - | - | -
LIPOtex: Lipoate transport via diffusion (extracellular to periplasm) | Lipoate [extracellular space] <=> Lipoate [periplasm] | several | - | - | -
LYStex: L-lysine transport via diffusion (extracellular to periplasm) | lys-L [extracellular space] <=> lys-L [periplasm] | several | - | - | -
LYXtex: L-Lyxose transport via diffusion (extracellular to periplasm) | lyx-L [extracellular space] <=> lyx-L [periplasm] | several | - | - | -
MALDtex: D-Malate transport via diffusion (extracellular to periplasm) | mal-D [extracellular space] <=> mal-D [periplasm] | several | - | - | -
MALtex: Malate transport via diffusion (extracellular to periplasm) | mal-L [extracellular space] <=> mal-L [periplasm] | several | - | - | -
MANtex: D-mannose transport via diffusion (extracellular to periplasm) | D-Mannose [extracellular space] <=> D-Mannose [periplasm] | several | - | - | -
MAN6Ptex: Mannose 6-phosphate transport via diffusion (extracellular to periplasm) | D-Mannose 6-phosphate [extracellular space] <=> D-Mannose 6-phosphate [periplasm] | several | - | - | -
MANGLYCtex: 2-O-alpha-mannosyl-D-glycerate transport via diffusion (extracellular to periplasm) | 2(alpha-D-Mannosyl)-D-glycerate [extracellular space] <=> 2(alpha-D-Mannosyl)-D-glycerate [periplasm] | several | - | - | -
MELIBtex: Melibiose transport via diffusion (extracellular to periplasm) | Melibiose C12H22O11 [extracellular space] <=> Melibiose C12H22O11 [periplasm] | several | - | - | -
MEOHtex: Methanol transport via diffusion (extracellular to periplasm) | Methanol [extracellular space] <=> Methanol [periplasm] | several | - | - | -
METDtex: D-methionine transport via diffusion (extracellular to periplasm) | met-D [extracellular space] <=> met-D [periplasm] | several | - | - | -
METtex: L-methionine transport via diffusion (extracellular to periplasm) | met-L [extracellular space] <=> met-L [periplasm] | several | - | - | -
METSOX2tex: L-methionine R-oxide diffusion (extracellular) | metsox-R-L [extracellular space] <=> metsox-R-L [periplasm] | several | - | - | -
METSOX1tex: L-methionine S-oxide diffusion (extracellular) | metsox-S-L [extracellular space] <=> metsox-S-L [periplasm] | several | - | - | -
MG2tex: Magnesium (Mg+2) transport via diffusion (extracellular to periplasm) | Magnesium [extracellular space] <=> Magnesium [periplasm] | several | - | - | -
MINCYCtex: Minocycline transport via diffusion (extracellular to periplasm) | Minocycline [extracellular space] <=> Minocycline [periplasm] | several | - | - | -
MMETtex: S-methyl-L-methionine transport via diffusion (extracellular to periplasm) | S-Methyl-L-methionine [extracellular space] <=> S-Methyl-L-methionine [periplasm] | several | - | - | -
MNtex: Manganese (Mn+2) transport via diffusion (extracellular to periplasm) | Manganese [extracellular space] <=> Manganese [periplasm] | several | - | - | -
MNLtex: Mannitol transport via diffusion (extracellular to periplasm) | D-Mannitol [extracellular space] <=> D-Mannitol [periplasm] | several | - | - | -
MOBDtex: Molybdate transport via diffusion (extracellular to periplasm) | Molybdate [extracellular space] <=> Molybdate [periplasm] | several | - | - | -
MSO3tex: Methanesulfonate transport via diffusion (extracellular to periplasm) | Methanesulfonate [extracellular space] <=> Methanesulfonate [periplasm] | several | - | - | -
N2Otex: Nitrious oxide transport via diffusion (extracellular to periplasm) | Nitrous oxide [extracellular space] <=> Nitrous oxide [periplasm] | several | - | - | -
NAtex: Sodium transport via diffusion (extracellular to periplasm) | Sodium [extracellular space] <=> Sodium [periplasm] | several | - | - | -
NACtex: Nicotinic acid transport via diffusion (extracellular to periplasm) | Nicotinate [extracellular space] <=> Nicotinate [periplasm] | several | - | - | -
NH4tex: Ammonia transport via diffusion (extracellular to periplasm) | Ammonium [extracellular space] <=> Ammonium [periplasm] | several | - | - | -
NI2tex: Nickel transport via diffusion (extracellular to periplasm) | Nickel [extracellular space] <=> Nickel [periplasm] | several | - | - | -
NMNtex: NMN transport via diffusion (extracellular to periplasm) | NMN C11H14N2O8P [extracellular space] <=> NMN C11H14N2O8P [periplasm] | several | - | - | -
NOtex: Nitric oxide transport via diffusion (extracellular to periplasm) | Nitric oxide [extracellular space] <=> Nitric oxide [periplasm] | several | - | - | -
NO2tex: Nitrite transport via diffusion (extracellular to periplasm) | Nitrite [extracellular space] <=> Nitrite [periplasm] | several | - | - | -
NO3tex: Nitrate transport via diffusion (extracellular to periplasm) | Nitrate [extracellular space] <=> Nitrate [periplasm] | several | - | - | -
O2tex: Oxygen transport via diffusion (extracellular to periplasm) | O2 [extracellular space] <=> O2 [periplasm] | several | - | - | -
O2Stex: Superoxide anion transport via diffusion (extracellular to periplasm) | Superoxide anion [extracellular space] <=> Superoxide anion [periplasm] | several | - | - | -
OCTAtex: Octanoate transport via diffusion (extracellular to periplasm) | Octanoate (n-C8:0) [extracellular space] <=> Octanoate (n-C8:0) [periplasm] | several | - | - | -
ORNtex: Ornithine transport via diffusion (extracellular to periplasm) | Ornithine [extracellular space] <=> Ornithine [periplasm] | several | - | - | -
OROTtex: Orotate transport via diffusion (extracellular to periplasm) | Orotate C5H3N2O4 [extracellular space] <=> Orotate C5H3N2O4 [periplasm] | several | - | - | -
PACALDtex: Phenethylacetaldehyde transport via diffusion (extracellular to periplasm) | Phenylacetaldehyde [extracellular space] <=> Phenylacetaldehyde [periplasm] | several | - | - | -
PEAMNtex: Phenethylamine transport via diffusion (extracellular to periplasm) | Phenethylamine [extracellular space] <=> Phenethylamine [periplasm] | several | - | - | -
PHEtex: L-phenylalanine transport via diffusion (extracellular to periplasm) | phe-L [extracellular space] <=> phe-L [periplasm] | several | - | - | -
PItex: Phosphate transport via diffusion (extracellular to periplasm) | Phosphate [extracellular space] <=> Phosphate [periplasm] | several | - | - | -
PNTOtex: Pantothenate transport via diffusion (extracellular to periplasm) | (R)-Pantothenate [extracellular space] <=> (R)-Pantothenate [periplasm] | several | - | - | -
PPAtex: Propionate transport via diffusion | Propionate (n-C3:0) [extracellular space] <=> Propionate (n-C3:0) [periplasm] | several | - | - | -
PPALtex: Propanal transport via diffusion (extracellular to periplasm) | Propanal [extracellular space] <=> Propanal [periplasm] | several | - | - | -
PPPNtex: 3-phenylpropionate transport via diffusion (extracellular to periplasm) | Phenylpropanoate [extracellular space] <=> Phenylpropanoate [periplasm] | several | - | - | -
PPTtex: Phosphonate transport via diffusion (extracellular to periplasm) | Phosphonate [extracellular space] <=> Phosphonate [periplasm] | several | - | - | -
PROtex: L-proline transport via diffusion (extracellular to periplasm) | pro-L [extracellular space] <=> pro-L [periplasm] | several | - | - | -
PROGLYtex: L-Prolinylglycine transport via diffusion (extracellular to periplasm) | L-Prolinylglycine [extracellular space] <=> L-Prolinylglycine [periplasm] | several | - | - | -
PSCLYStex: Psicoselysine transporter via diffusion (extracellular) | Psicoselysine [extracellular space] <=> Psicoselysine [periplasm] | several | - | - | -
PSERtex: Phospho-L-serine transport via diffusion (extracellular to periplasm) | pser-L [extracellular space] <=> pser-L [periplasm] | several | - | - | -
PTRCtex: Putrescine transport via diffusion (extracellular to periplasm) | Putrescine [extracellular space] <=> Putrescine [periplasm] | several | - | - | -
PYDAMtex: Pyridoxamine transport via diffusion (extracellular) | Pyridoxamine [extracellular space] <=> Pyridoxamine [periplasm] | several | - | - | -
PYDXtex: Pyridoxal transport via diffusion (extracellular) | Pyridoxal [extracellular space] <=> Pyridoxal [periplasm] | several | - | - | -
PYDXNtex: Pyridoxine transport via diffusion (extracellular) | Pyridoxine [extracellular space] <=> Pyridoxine [periplasm] | several | - | - | -
PYRtex: Pyruvate transport via diffusion (extracellular to periplasm) | Pyruvate [extracellular space] <=> Pyruvate [periplasm] | several | - | - | -
QUIN2tex: Quinate transport via diffusion (extracellular to periplasm) | Quinate [extracellular space] <=> Quinate [periplasm] | several | - | - | -
R5Ptex: Ribose 5-phosphate transport via diffusion (extracellular to periplasm) | Alpha-D-Ribose 5-phosphate [extracellular space] <=> Alpha-D-Ribose 5-phosphate [periplasm] | several | - | - | -
RIBtex: Ribose transport via diffusion (extracellular to periplasm) | rib-D [extracellular space] <=> rib-D [periplasm] | several | - | - | -
RMNtex: L-rhamnose transport via diffusion (extracellular to periplasm) | L-Rhamnose [extracellular space] <=> L-Rhamnose [periplasm] | several | - | - | -
SBTtex: D-sorbitol transport via diffusion (extracellular to periplasm) | sbt-D [extracellular space] <=> sbt-D [periplasm] | several | - | - | -
SELtex: Selenate transport via diffusion (extracellular to periplasm) | Selenate [extracellular space] <=> Selenate [periplasm] | several | - | - | -
DSERtex: D-serine transport via diffusion (extracellular to periplasm) | ser-D [extracellular space] <=> ser-D [periplasm] | several | - | - | -
SERtex: L-serine transport via diffusion (extracellular to periplasm) | ser-L [extracellular space] <=> ser-L [periplasm] | several | - | - | -
SKMtex: Shikimate transport via diffusion (extracellular to periplasm) | Shikimate [extracellular space] <=> Shikimate [periplasm] | several | - | - | -
SLNTtex: Selenite transport via diffusion (extracellular to periplasm) | Selenite [extracellular space] <=> Selenite [periplasm] | several | - | - | -
SO2tex: SO2 transport via diffusion (extracellular to periplasm) | Sulfur dioxide [extracellular space] <=> Sulfur dioxide [periplasm] | several | - | - | -
SO3tex: Sulfite transport via diffusion (extracellular to periplasm) | Sulfite [extracellular space] <=> Sulfite [periplasm] | several | - | - | -
SO4tex: Sulfate transport via diffusion (extracellular to periplasm) | Sulfate [extracellular space] <=> Sulfate [periplasm] | several | - | - | -
SPMDtex: Spermidine transport via diffusion (extracellular to periplasm) | Spermidine [extracellular space] <=> Spermidine [periplasm] | several | - | - | -
SUCCtex: Succinate transport via diffusion (extracellular to periplasm) | Succinate [extracellular space] <=> Succinate [periplasm] | several | - | - | -
SUCRtex: Sucrose transport transport via diffusion (extracellular to periplasm) | Sucrose C12H22O11 [extracellular space] <=> Sucrose C12H22O11 [periplasm] | several | - | - | -
SULFACtex: Sulfoaceate transport via diffusion (extracellular to periplasm) | Sulfoacetate [extracellular space] <=> Sulfoacetate [periplasm] | several | - | - | -
TARTRDtex: D-tartrate transport via diffusion (extracellular to periplasm) | tartr-D [extracellular space] <=> tartr-D [periplasm] | several | - | - | -
TARTRtex: Tartrate transport via diffusion (extracellular to periplasm) | tartr-L [extracellular space] <=> tartr-L [periplasm] | several | - | - | -
TAURtex: Taurine transport via diffusion (extracellular to periplasm) | Taurine C2H7NO3S [extracellular space] <=> Taurine C2H7NO3S [periplasm] | several | - | - | -
TCYNTtex: Thiocyanate transport via diffusion (extracellular to periplasm) | Thiocyanate [extracellular space] <=> Thiocyanate [periplasm] | several | - | - | -
THMtex: Thiamine transport via diffusion (extracellular to periplasm) | Thiamin [extracellular space] <=> Thiamin [periplasm] | several | - | - | -
THRtex: L-threonine transport via diffusion (extracellular to periplasm) | thr-L [extracellular space] <=> thr-L [periplasm] | several | - | - | -
THRPtex: Phospho-L-threonine transport via diffusion (extracellular to periplasm) | L-Threonine O-3-phosphate [extracellular space] <=> L-Threonine O-3-phosphate [periplasm] | several | - | - | -
THYMtex: Thymine transport via diffusion (extracellular to periplasm) | Thymine C5H6N2O2 [extracellular space] <=> Thymine C5H6N2O2 [periplasm] | several | - | - | -
THMDtex: Thymidine transport via diffusion (extracellular to periplasm) | Thymidine C10H14N2O5 [extracellular space] <=> Thymidine C10H14N2O5 [periplasm] | several | - | - | -
TMAtex: Trimethylamine transport via diffusion (extracellular to periplasm) | Trimethylamine [extracellular space] <=> Trimethylamine [periplasm] | several | - | - | -
TMAOtex: Trimethylamine N-oxide transport via diffusion (extracellular to periplasm) | Trimethylamine N-oxide [extracellular space] <=> Trimethylamine N-oxide [periplasm] | several | - | - | -
TREtex: Trehalose transport via diffusion (extracellular to periplasm) | Trehalose [extracellular space] <=> Trehalose [periplasm] | several | - | - | -
TRPtex: L-tryptophan transport via diffusion (extracellular to periplasm) | trp-L [extracellular space] <=> trp-L [periplasm] | several | - | - | -
TSULtex: Thiosulfate transport via diffusion (extracellular to periplasm) | Thiosulfate [extracellular space] <=> Thiosulfate [periplasm] | several | - | - | -
TTRCYCtex: Tetracycline transport via diffusion (extracellular to periplasm) | Tetracycline [extracellular space] <=> Tetracycline [periplasm] | several | - | - | -
TUNGStex: Tungstate transport via diffusion (extracellular to periplasm) | Tungstate [extracellular space] <=> Tungstate [periplasm] | several | - | - | -
TYMtex: Tyramine transport via diffusion (extracellular to periplasm) | Tyramine [extracellular space] <=> Tyramine [periplasm] | several | - | - | -
TYRtex: L-tyrosine transport via diffusion (extracellular to periplasm) | tyr-L [extracellular space] <=> tyr-L [periplasm] | several | - | - | -
TYRPtex: Phopho-L-tyrosine transport via diffusion (extracellular to periplasm) | Phosphotyrosine [extracellular space] <=> Phosphotyrosine [periplasm] | several | - | - | -
UACGAMtex: UDP-N-acetyl-D-glucosamine transport via diffusion (extracellular to periplasm) | UDP-N-acetyl-D-glucosamine [extracellular space] <=> UDP-N-acetyl-D-glucosamine [periplasm] | several | - | - | -
UDPACGALtex: UDP-N-acetyl-D-galactosamine transport via diffusion (extracellular to periplasm) | UDP-N-acetyl-D-galactosamine [extracellular space] <=> UDP-N-acetyl-D-galactosamine [periplasm] | several | - | - | -
UDPGtex: UDPglucose transport via diffusion (extracellular to periplasm) | UDPglucose [extracellular space] <=> UDPglucose [periplasm] | several | - | - | -
UDPGALtex: UDPgalactose transport via diffusion (extracellular to periplasm) | UDPgalactose [extracellular space] <=> UDPgalactose [periplasm] | several | - | - | -
UDPGLCURtex: UDP-D-glucuronate transport via diffusion (extracellular to periplasm) | UDP-D-glucuronate [extracellular space] <=> UDP-D-glucuronate [periplasm] | several | - | - | -
UMPtex: UMP transport via diffusion (extracellular to periplasm) | UMP C9H11N2O9P [extracellular space] <=> UMP C9H11N2O9P [periplasm] | several | - | - | -
URAtex: Uracil transport via diffusion (extracellular to periplasm) | Uracil [extracellular space] <=> Uracil [periplasm] | several | - | - | -
UREAtex: Urea transport via diffusion (extracellular to periplasm) | Urea CH4N2O [extracellular space] <=> Urea CH4N2O [periplasm] | several | - | - | -
VALtex: L-valine transport via diffusion (extracellular to periplasm) | val-L [extracellular space] <=> val-L [periplasm] | several | - | - | -
XANtex: Xanthine transport via diffusion (extracellular to periplasm) | Xanthine [extracellular space] <=> Xanthine [periplasm] | several | - | - | -
XMPtex: XMP transport via diffusion (extracellular to periplasm) | Xanthosine 5'-phosphate [extracellular space] <=> Xanthosine 5'-phosphate [periplasm] | several | - | - | -
XTSNtex: Xanthosine transport via diffusion (extracellular to periplasm) | Xanthosine [extracellular space] <=> Xanthosine [periplasm] | several | - | - | -
XYLtex: D-xylose transport via diffusion (extracellular to periplasm) | xyl-D [extracellular space] <=> xyl-D [periplasm] | several | - | - | -
XYLUtex: L-xylulose transport via diffusion (extracellular to periplasm) | xylu-L [extracellular space] <=> xylu-L [periplasm] | several | - | - | -
Zn2tex: Zinc (Zn+2) transport via diffusion (extracellular to periplasm) | Zinc [extracellular space] <=> Zinc [periplasm] | several | - | - | -